Cofactor and Prosthetic Group Biosynthesis in an organism or community that the file does not name
Subsystem of SRR9274948.asm1 (Gibbons-Lab/2021_microbiome_course_data), a genome-scale metabolic model of an organism or community that the file does not name. It holds 104 reactions and 71 genes.
The model file names no subsystems; reactions are grouped by the subsystem or pathway that their identifiers have in BiGG, VMH, KEGG or MetaCyc, so a group may be only a fragment of its pathway.

- Chorismate + L-Glutamine → 4-amino-4-deoxychorismate + L-Glutamate in the cytosol. 4-amino-4-deoxychorismate synthase (EC 2.6.1.85), encoded by k141_10_8 or k141_54_21 or (k141_10_8 and k141_54_21). Rhea 11672, 11673; KEGG R01716; MetaNetX MNXR95440.
- 4-amino-4-deoxychorismate → 4-Aminobenzoate + H+ + Pyruvate in the cytosol. 4-aminobenzoate synthase (EC 4.1.3.38), encoded by k141_54_21. Rhea 16201, 16202; KEGG R05553; MetaNetX MNXR95436.
- 4-Aminobenzoate + 6-hydroxymethyl-dihydropterin pyrophosphate → Dihydropteroate + Diphosphate in the cytosol. Dihydropteroate synthase (EC 2.5.1.15), encoded by k141_47_163. Rhea 19949, 19950; KEGG R03067; MetaNetX MNXR140085.
- ATP + Dihydropteroate + L-Glutamate → ADP + 7,8-Dihydrofolate + H+ + Phosphate in the cytosol. Dihydrofolate synthase (EC 6.3.2.12, 6.3.2.17), encoded by k141_66_149. Rhea 23584, 23585; KEGG R02237; MetaNetX MNXR140043.
- 7,8-Dihydrofolate + H+ + NADPH ⇌ NADP+ + 5,6,7,8-Tetrahydrofolate in the cytosol. Dihydrofolate reductase (EC 1.5.1.3), encoded by k141_47_142 or k141_47_144 or k141_47_163. Rhea 15009, 15010; KEGG R00939; MetaNetX MNXR97401.
- Glyceraldehyde 3-phosphate + H+ + Pyruvate → CO2 + 1-deoxy-D-xylulose 5-phosphate in the cytosol. 1-deoxy-D-xylulose 5-phosphate synthase (EC 2.2.1.7), encoded by k141_40_23. Rhea 12605, 12606; KEGG R05636; MetaNetX MNXR97831.
- 1-deoxy-D-xylulose 5-phosphate + H+ + NADPH → 2-C-methyl-D-erythritol 4-phosphate + NADP+ in the cytosol. 1-deoxy-D-xylulose reductoisomerase (EC 1.1.1.267), encoded by k141_33_127. Rhea 13717, 13718; KEGG R05688; MetaNetX MNXR97830.
- 2-C-methyl-D-erythritol 4-phosphate + CTP + H+ → 4-(cytidine 5'-diphospho)-2-C-methyl-D-erythritol + Diphosphate in the cytosol. 2-C-methyl-D-erythritol 4-phosphate cytidylyltransferase (EC 2.7.7.60), encoded by k141_61_40. Rhea 13429, 13430; KEGG R05633; MetaNetX MNXR96807.
- 4-(cytidine 5'-diphospho)-2-C-methyl-D-erythritol + ATP → 2-phospho-4-(cytidine 5'-diphospho)-2-C-methyl-D-erythritol + ADP + H+ in the cytosol. 4-(cytidine 5'-diphospho)-2-C-methyl-D-erythritol kinase (EC 2.7.1.148), encoded by k141_17_46. Rhea 18437, 18438; KEGG R05634; MetaNetX MNXR96558.
- 2-phospho-4-(cytidine 5'-diphospho)-2-C-methyl-D-erythritol → 2-C-methyl-D-erythritol 2,4-cyclodiphosphate + CMP in the cytosol. 2-C-methyl-D-erythritol 2,4-cyclodiphosphate synthase (EC 4.6.1.12), encoded by k141_37_41. Rhea 23864, 23865; KEGG R05637; MetaNetX MNXR101424.
- 2-C-methyl-D-erythritol 2,4-cyclodiphosphate + NADH → 1-hydroxy-2-methyl-2-(E)-butenyl 4-diphosphate + H2O + NAD+ in the cytosol. 2C-methyl-D-erythritol 2,4 cyclodiphosphate dehydratase, encoded by k141_33_128. MetaNetX MNXR101448.
- 1-hydroxy-2-methyl-2-(E)-butenyl 4-diphosphate + H+ + NADH → Dimethylallyl diphosphate + H2O + NAD+ in the cytosol. 1-hydroxy-2-methyl-2-(E)-butenyl 4-diphosphate reductase (dmpp) (EC 1.17.1.2), encoded by k141_37_36 or k141_66_141. MetaNetX MNXR97524.
- Dimethylallyl diphosphate + Isopentenyl diphosphate → Geranyl diphosphate + Diphosphate in the cytosol. Dimethylallyltranstransferase (EC 2.5.1.1), encoded by k141_66_75. Rhea 22408, 22409; KEGG R01658; MetaNetX MNXR97512.
- Geranyl diphosphate + Isopentenyl diphosphate → Farnesyl diphosphate + Diphosphate in the cytosol. Geranyltranstransferase (EC 2.5.1.10), encoded by k141_33_131 or k141_66_75. Rhea 19361, 19362; KEGG R02003; MetaNetX MNXR99634.
- Farnesyl diphosphate + 5 Isopentenyl diphosphate → All-trans-Octaprenyl diphosphate + 5 Diphosphate in the cytosol. Octaprenyl pyrophosphate synthase (EC 2.5.1.90), encoded by k141_66_75. Rhea 27798, 27799; KEGG R09248; MetaNetX MNXR102153.
- 1,4-Dihydroxy-2-naphthoate + All-trans-Octaprenyl diphosphate → 2-Demethylmenaquinone 8 + CO2 + H+ + Diphosphate in the cytosol. 1,4-dihydroxy-2-naphthoate octaprenyltransferase, encoded by k141_47_131. MetaNetX MNXR97406.
- 2-Demethylmenaquinone 8 + S-Adenosyl-L-methionine → S-Adenosyl-L-homocysteine + H+ + Menaquinone 8 in the cytosol. S-adenosylmethione:2-demethylmenaquinone methyltransferase, no gene assigned. MetaNetX MNXR95823.
- L-Aspartate + Menaquinone 8 → H+ + Iminoaspartate + Menaquinol 8 in the cytosol. L-aspartate oxidase, encoded by k141_66_126. Rhea 29191, 29192; MetaNetX MNXR96092.
- Dihydroxyacetone phosphate + Iminoaspartate → 2 H2O + Phosphate + Quinolinate in the cytosol. Quinolinate synthase (EC 2.5.1.72), encoded by k141_66_127. Rhea 25888, 25889; KEGG R04292; MetaNetX MNXR103400.
- 2 H+ + 5-Phospho-alpha-D-ribose 1-diphosphate + Quinolinate → CO2 + Nicotinate D-ribonucleotide + Diphosphate in the cytosol. Nicotinate-nucleotide diphosphorylase (carboxylating) (EC 2.4.2.19), encoded by k141_66_125. Rhea 12733, 12734; KEGG R03348; MetaNetX MNXR101980.
- 1,4-Dihydroxy-2-naphthoate + H+ + All-trans-Octaprenyl diphosphate → 2-Demethylmenaquinol 8 + CO2 + Diphosphate in the cytosol. 1,4-dihydroxy-2-naphthoate octaprenyltransferase (EC 2.5.1.74), encoded by k141_47_131. Rhea 30099, 30100; MetaNetX MNXR97408.
- 4-Hydroxybenzoate + All-trans-Octaprenyl diphosphate → 3-Octaprenyl-4-hydroxybenzoate + Diphosphate in the cytosol. Hydroxybenzoate octaprenyltransferase (EC 2.5.1.39), no gene assigned. Rhea 27782, 27783; KEGG R05615; MetaNetX MNXR100566.
- 3-Octaprenyl-4-hydroxybenzoate + H+ → 2-Octaprenylphenol + CO2 in the cytosol. Octaprenyl-hydroxybenzoate decarboxylase (EC 4.1.1.98), no gene assigned. Rhea 27778, 27779; KEGG R04986; MetaNetX MNXR102201.
- 2-Octaprenylphenol + 0.5 O2 → 2-Octaprenyl-6-hydroxyphenol in the cytosol. 2-Octaprenylphenol hydroxylase, encoded by k141_22_86. MetaNetX MNXR102203.
- Farnesyl diphosphate + 8 Isopentenyl diphosphate + H+ → 8 Diphosphate + Undecaprenyl diphosphate in the cytosol. Undecaprenyl diphosphate synthase (EC 2.5.1.31), encoded by k141_33_131. MetaNetX MNXR105043.
- 1-hydroxy-2-methyl-2-(E)-butenyl 4-diphosphate + H+ + NADH → H2O + Isopentenyl diphosphate + NAD+ in the cytosol. 1-hydroxy-2-methyl-2-(E)-butenyl 4-diphosphate reductase (ipdp) (EC 1.17.1.2), encoded by k141_37_36 or k141_66_141. MetaNetX MNXR100874.
- ATP + L-Cysteine + 1-deoxy-D-xylulose 5-phosphate + L-Tyrosine → 4-Hydroxy-benzyl alcohol + 4-Methyl-5-(2-phosphoethyl)-thiazole + L-Alanine + AMP + CO2 + H2O + H+ + Diphosphate in the cytosol. Thiazole phosphate synthesis, encoded by k141_40_102 or k141_40_103 or k141_66_124 or (k141_40_102 and k141_40_103) or (k141_40_102 and k141_66_124) or (k141_40_103 and k141_66_124) or (k141_40_102 and k141_40_103 and k141_66_124). MetaNetX MNXR104858.
- 2-Methyl-4-amino-5-hydroxymethylpyrimidine diphosphate + 4-Methyl-5-(2-phosphoethyl)-thiazole + H+ → Diphosphate + Thiamin monophosphate in the cytosol. Thiamine-phosphate diphosphorylase (EC 2.5.1.3), encoded by k141_33_143 or k141_33_145. Rhea 22328, 22329; KEGG R03223; MetaNetX MNXR104908.
- ATP + Thiamin monophosphate → ADP + Thiamine diphosphate in the cytosol. Thiamine-phosphate kinase (EC 2.7.4.16), no gene assigned. Rhea 15913, 15914; KEGG R00617; MetaNetX MNXR104907.
- H2O + Thiamine diphosphate → H+ + Phosphate + Thiamin monophosphate in the cytosol. Thiamin pyrophosphatase (EC 3.6.1.-, 3.6.1.15), encoded by k141_23_33. Rhea 27998, 27999; KEGG R00615; MetaNetX MNXR104756.
- L-Alanine + Pyridoxal 5'-phosphate → Pyridoxamine 5'-phosphate + Pyruvate in the cytosol. Alanine transaminase, encoded by k141_37_75. Rhea 30023, 30024; MetaNetX MNXR95699.
- H2O + Pyridoxamine 5'-phosphate → Phosphate + Pyridoxamine in the cytosol. Hypothetical enyme (EC 3.1.3.74), no gene assigned. Rhea 25135, 25136; KEGG R02494; MetaNetX MNXR100763.
- ATP + Pyridoxamine → ADP + H+ + Pyridoxamine 5'-phosphate in the cytosol. Pyridoxamine kinase (EC 2.7.1.35), encoded by k141_19_11. Rhea 25104, 25105; KEGG R02493; MetaNetX MNXR103357.
- ATP + L-Glutamate + TRNA (Glu) → AMP + L-Glutamyl-tRNA(Glu) + Diphosphate in the cytosol. Glutamyl-tRNA synthetase (EC 6.1.1.17, 6.1.1.24), encoded by k141_41_2. KEGG R05578; MetaNetX MNXR100295.
- L-Glutamyl-tRNA(Glu) + H+ + NADPH → L-Glutamate 1-semialdehyde + NADP+ + TRNA (Glu) in the cytosol. Glutamyl-tRNA reductase (EC 1.2.1.70), no gene assigned. KEGG R04109; MetaNetX MNXR100294.
- L-Glutamate 1-semialdehyde ⇌ 5-Amino-4-oxopentanoate in the cytosol. Glutamate-1-semialdehyde aminotransferase (EC 5.4.3.8), encoded by k141_17_14. Rhea 14265, 14266; KEGG R02272; MetaNetX MNXR99850.
- 2 5-Amino-4-oxopentanoate → 2 H2O + H+ + Porphobilinogen in the cytosol. Porphobilinogen synthase (EC 4.2.1.24), no gene assigned. Rhea 24064, 24065; KEGG R00036; MetaNetX MNXR103095.
- Glyceraldehyde 3-phosphate + L-Glutamine + D-Ribulose 5-phosphate ⇌ L-Glutamate + 3 H2O + H+ + Phosphate + Pyridoxal 5'-phosphate in the cytosol. Pyridoxal 5-phosphate synthase (EC 4.3.3.6), encoded by k141_40_10 or (k141_40_10 and k141_40_11). KEGG R07456; MetaNetX MNXR103369.
- D-Alanine + Pyridoxal 5'-phosphate → Pyridoxamine 5'-phosphate + Pyruvate in the cytosol. D-alanine transaminase, encoded by k141_37_75. Rhea 28562, 28563; KEGG R01147; MetaNetX MNXR95697.
- H2O + Pyridoxal 5'-phosphate → Phosphate + Pyridoxal in the cytosol. Pyridoxal 5-phosphate phosphatase (EC 3.1.3.74), encoded by k141_63_62. Rhea 20533, 20534; KEGG R00173; MetaNetX MNXR103368.
- 5-amino-1-(5-phospho-D-ribosyl)imidazole + H2O + NAD+ → 4-Amino-2-methyl-5-phosphomethylpyrimidine + 2 Formate + 3 H+ + NADH in the cytosol. 4-amino-2-methyl-5-phosphomethylpyrimidine synthetase, encoded by k141_33_145. MetaNetX MNXR142626.
- 4-Amino-2-methyl-5-phosphomethylpyrimidine + ATP → 2-Methyl-4-amino-5-hydroxymethylpyrimidine diphosphate + ADP in the cytosol. Phosphomethylpyrimidine kinase (EC 2.7.4.7), encoded by k141_19_11 or k141_33_143. MetaNetX MNXR143305.
- 5-Amino-6-(5'-phosphoribosylamino)uracil + H+ + NADPH → 5-Amino-6-(5'-phosphoribitylamino)uracil + NADP+ in the cytosol. 5-amino-6-(5-phosphoribosylamino)uracil reductase (EC 1.1.1.193), encoded by k141_2_18. Rhea 17845, 17846; KEGG R03458; MetaNetX MNXR95898.
- 5-Amino-6-(5'-phosphoribitylamino)uracil + H2O → 4-(1-D-Ribitylamino)-5-aminouracil + Phosphate in the cytosol. Pyrimidine phosphatase (EC 3.1.3.-, 3.1.3.104), no gene assigned. Rhea 25197, 25198; KEGG R07280; MetaNetX MNXR96145.
- 4-(1-D-Ribitylamino)-5-aminouracil + 3,4-dihydroxy-2-butanone 4-phosphate → 6,7-Dimethyl-8-(1-D-ribityl)lumazine + 2 H2O + Phosphate in the cytosol. Riboflavin synthase (EC 2.5.1.78, 2.5.1.9), no gene assigned. KEGG R04457; MetaNetX MNXR97501.
- 2 6,7-Dimethyl-8-(1-D-ribityl)lumazine → 4-(1-D-Ribitylamino)-5-aminouracil + Riboflavin C17H20N4O6 in the cytosol. Riboflavin synthase (EC 2.5.1.9), no gene assigned. Rhea 20772, 20773; KEGG R00066; MetaNetX MNXR103430.
- ATP + Riboflavin C17H20N4O6 → ADP + FMN C17H19N4O9P + H+ in the cytosol. Riboflavin kinase (EC 2.7.1.26), encoded by k141_47_99. Rhea 14357, 14358; KEGG R00549; MetaNetX MNXR103429.
- ATP + FMN C17H19N4O9P + H+ → FAD + Diphosphate in the cytosol. FMN adenylyltransferase (EC 2.7.7.2), encoded by k141_47_99. Rhea 17237, 17238; KEGG R00161; MetaNetX MNXR95501.
- FMN C17H19N4O9P + H+ + NADH → Reduced FMN + NAD+ in the cytosol. FMN reductase (EC 1.5.1.-, 1.5.1.36, 1.5.1.39, 1.5.1.41, 1.5.1.42), no gene assigned. Rhea 21620, 21621; KEGG R05705; MetaNetX MNXR99607.
- L-Aspartate + Ubiquinone-8 → H+ + Iminoaspartate + Ubiquinol-8 in the cytosol. L-aspartate oxidase, encoded by k141_66_126. Rhea 28683, 28684; MetaNetX MNXR96091.
- L-Aspartate + Fumarate → H+ + Iminoaspartate + Succinate in the cytosol. L-aspartate oxidase (EC 1.5.99), encoded by k141_66_126. Rhea 30043, 30044; MetaNetX MNXR96093.
- L-Aspartate + O2 → Hydrogen peroxide + H+ + Iminoaspartate in the cytosol. L-aspartate oxidase (EC 1.4.3.16), encoded by k141_66_126. Rhea 25876, 25877; KEGG R00481; MetaNetX MNXR96094.
- D-Ribulose 5-phosphate → 3,4-dihydroxy-2-butanone 4-phosphate + Formate in the cytosol. 3,4-Dihydroxy-2-butanone-4-phosphate synthase (EC 4.1.99.12), no gene assigned. KEGG R07281; MetaNetX MNXR97178.
- ATP + 1-deoxy-D-xylulose → ADP + 1-deoxy-D-xylulose 5-phosphate + H+ in the cytosol. 1-Deoxy-D-xylulose kinase (EC 2.7.1), encoded by k141_47_194. Rhea 27990, 27991; MetaNetX MNXR97832.
- D-Erythrose 4-phosphate + H2O + NAD+ ⇌ 4-Phospho-D-erythronate + 2 H+ + NADH in the cytosol. Erythrose 4-phosphate dehydrogenase (EC 1.2.1.72), encoded by k141_66_139. Rhea 12056, 12057; KEGG R01825; MetaNetX MNXR97842.
- 4-Phospho-D-erythronate + NAD+ ⇌ H+ + NADH + 2-Oxo-3-hydroxy-4-phosphobutanoate in the cytosol. Erythronate 4-phosphate (4per) dehydrogenase (EC 1.1.1.290), encoded by k141_52_24. Rhea 18829, 18830; KEGG R04210; MetaNetX MNXR102495.
- Reduced ferredoxin + H+ + NADP+ → Oxidized ferredoxin + NADPH in the cytosol. R01195, encoded by k141_41_77.
- ATP + GDP → AMP + H+ + Guanosine 3',5'-bis(diphosphate) in the cytosol. GDP diphosphokinase (EC 2.7.6.5), encoded by k141_66_62 or k141_66_96. Rhea 28098, 28099; MetaNetX MNXR100088.
- H2O + Guanosine 3',5'-bis(diphosphate) → GDP + Diphosphate in the cytosol. Guanosine-3',5'-bis(diphosphate) 3'-diphosphatase (EC 3.1.7.2), encoded by k141_66_62 or k141_66_96. Rhea 14253, 14254; KEGG R00336; MetaNetX MNXR103109.
- Oxidized glutathione + H+ + NADPH ⇌ 2 Reduced glutathione + NADP+ in the cytosol. Glutathione oxidoreductase (EC 1.8.1.7), encoded by k141_47_105. Rhea 11740, 11741; KEGG R00115; MetaNetX MNXR100098.
- Reduced glutathione + H2O → Cys Gly + L-Glutamate in the periplasm. Glutathione hydralase (periplasmic) (EC 3.4.19.13), no gene assigned. Rhea 28807, 28808; KEGG R00494; MetaNetX MNXR100136.
- GTP + H2O → 2-Amino-4-hydroxy-6-(erythro-1,2,3-trihydroxypropyl)dihydropteridine triphosphate + Formate + H+ in the cytosol. GTP cyclohydrolase I (EC 3.5.4.16), encoded by k141_47_162. Rhea 17473, 17474; KEGG R00424; MetaNetX MNXR100453.
- 2-Amino-4-hydroxy-6-(erythro-1,2,3-trihydroxypropyl)dihydropteridine triphosphate + H2O → Dihydroneopterin monophosphate + H+ + Diphosphate in the cytosol. Dihydroneopterin triphosphate pyrophosphatase (EC 3.6.1.67), encoded by k141_22_68 or k141_38_1 or k141_62_57. Rhea 25302, 25303; KEGG R04638; MetaNetX MNXR97680.
- Dihydroneopterin monophosphate + H2O → Dihydroneopterin + Phosphate in the cytosol. Dihydroneopterin monophosphate dephosphorylase (EC 3.6.1.-), encoded by k141_22_68 or k141_38_1 or k141_62_57. Rhea 25306, 25307; KEGG R04621; MetaNetX MNXR126238.
- Dihydroneopterin ⇌ 6-hydroxymethyl dihydropterin + Glycolaldehyde in the cytosol. Dihydroneopterin aldolase reversible (EC 4.1.2.25), encoded by k141_47_164. Rhea 10540, 10541; KEGG R03504; MetaNetX MNXR125603.
- 6-hydroxymethyl dihydropterin + ATP → 6-hydroxymethyl-dihydropterin pyrophosphate + AMP + H+ in the cytosol. 6-hydroxymethyl-dihydropterin pyrophosphokinase (EC 2.7.6.3), encoded by k141_47_164. Rhea 11412, 11413; KEGG R03503; MetaNetX MNXR100694.
- ATP + GTP → AMP + Guanosine 3'-diphosphate 5'-triphosphate + H+ in the cytosol. GTP diphosphokinase (EC 2.7.6.5), encoded by k141_66_62 or k141_66_96. Rhea 22088, 22089; KEGG R00429; MetaNetX MNXR100457.
- Guanosine 3'-diphosphate 5'-triphosphate + H2O → GTP + Diphosphate in the cytosol. Guanosine 3'-diphosphate 5'-triphosphate 3'-diphosphatase (EC 3.1.7.2), encoded by k141_66_62. Rhea 33055, 33056; MetaNetX MNXR100094.
- Guanosine 3'-diphosphate 5'-triphosphate + H2O → H+ + Phosphate + Guanosine 3',5'-bis(diphosphate) in the cytosol. Guanosine-5'-triphosphate,3'-diphosphate diphosphatase (EC 3.6.1.11, 3.6.1.40), encoded by k141_20_17 or k141_37_62. Rhea 13073, 13074; KEGG R03409; MetaNetX MNXR100099.
- 4-Methyl-5-(2-hydroxyethyl)-thiazole + ATP → 4-Methyl-5-(2-phosphoethyl)-thiazole + ADP + H+ in the cytosol. Hydroxyethylthiazole kinase (EC 2.7.1.50), encoded by k141_33_146. Rhea 24212, 24213; KEGG R04448; MetaNetX MNXR100611.
- 4-Amino-5-hydroxymethyl-2-methylpyrimidine + ATP → 4-Amino-2-methyl-5-phosphomethylpyrimidine + ADP + H+ in the cytosol. Hydroxymethylpyrimidine kinase (ATP) (EC 2.7.1.49), encoded by k141_33_143. MetaNetX MNXR143164.
- Chorismate ⇌ Isochorismate in the cytosol. Isochorismate synthase (EC 5.4.4.2), no gene assigned. Rhea 18985, 18986; KEGG R01717; MetaNetX MNXR100784.
- Lipoyl-AMP → AMP + Lipoate (protein bound) in the cytosol. Lipoyl-adenylate protein ligase, encoded by k141_65_13. MetaNetX MNXR101080.
- ATP + L-Threonine → ADP + H+ + L-Threonine O-3-phosphate in the cytosol. L threonine kinase (EC 2.7.1.177), encoded by k141_33_10 or k141_54_20. Rhea 33707, 33708; KEGG R06531; MetaNetX MNXR101251.
- H2O + NAD+ → AMP + 2 H+ + NMN in the cytosol. NAD diphosphatase (EC 3.6.1.22, 3.6.1.9), encoded by k141_33_83 or k141_65_18. Rhea 11800, 11801; KEGG R00103; MetaNetX MNXR101861.
- ATP + H+ + NMN → NAD+ + Diphosphate in the cytosol. Nicotinamide-nucleotide adenylyltransferase (EC 2.7.7.1, 2.7.7.18), encoded by k141_37_72. Rhea 21360, 21361; KEGG R00137; MetaNetX MNXR95841.
- H2O + NMN → H+ + Nicotinamide + Alpha-D-Ribose 5-phosphate in the cytosol. NMN nucleosidase (EC 3.2.2.14), encoded by k141_20_59. MetaNetX MNXR101971.
- Dihydroxyacetone phosphate + L-Glutamine + Alpha-D-Ribose 5-phosphate → L-Glutamate + 3 H2O + H+ + Phosphate + Pyridoxal 5'-phosphate in the cytosol. PDBL_4, encoded by k141_40_10 and k141_40_11.
- ATP + NAD+ → ADP + H+ + NADP+ in the cytosol. NAD kinase (EC 2.7.1.23), encoded by k141_40_115. Rhea 18629, 18630; KEGG R00104; MetaNetX MNXR101882.
- ATP + Deamino-NAD+ + Ammonium → AMP + H+ + NAD+ + Diphosphate in the cytosol. NAD synthase (nh3) (EC 6.3.1.5, 6.3.5.1), encoded by k141_0_14. Rhea 21188, 21189; KEGG R00189; MetaNetX MNXR101897.
- ATP + H2O + Nicotinate + 5-Phospho-alpha-D-ribose 1-diphosphate → ADP + Nicotinate D-ribonucleotide + Phosphate + Diphosphate in the cytosol. Nicotinic acid mononucleotide pyrophosphorylase (EC 6.3.4.21), encoded by k141_61_1. Rhea 36163, 36164; KEGG R01724; MetaNetX MNXR101909.
- Dihydroxyacetone phosphate + L-Glutamine + D-Ribulose 5-phosphate → L-Glutamate + 3 H2O + H+ + Phosphate + Pyridoxal 5'-phosphate in the cytosol. PDBL_3, encoded by k141_40_10 and k141_40_11.
- N-((R)-4-Phosphopantothenoyl)-L-cysteine + H+ → CO2 + Pantetheine 4'-phosphate in the cytosol. Phosphopantothenoylcysteine decarboxylase (EC 4.1.1.36), no gene assigned. Rhea 16793, 16794; KEGG R03269; MetaNetX MNXR103098.
- ATP + H+ + Pantetheine 4'-phosphate → Dephospho-CoA + Diphosphate in the cytosol. Pantetheine-phosphate adenylyltransferase (EC 2.7.7.3), encoded by k141_61_6. Rhea 19801, 19802; KEGG R03035; MetaNetX MNXR95892.
- ATP + Dephospho-CoA → ADP + CoA + H+ in the cytosol. Dephospho-CoA kinase (EC 2.7.1.24), encoded by k141_37_35. Rhea 18245, 18246; KEGG R00130; MetaNetX MNXR97762.
- 2-Succinyl-6-hydroxy-2,4-cyclohexadiene-1-carboxylate → H2O + O-Succinylbenzoate in the cytosol. O-succinylbenzoate-CoA synthase (EC 4.2.1.113), no gene assigned. Rhea 10196, 10197; KEGG R04031; MetaNetX MNXR108605.
- ATP + CoA + O-Succinylbenzoate → AMP + Diphosphate + O-Succinylbenzoyl-CoA in the cytosol. O-succinylbenzoate-CoA ligase (EC 6.2.1.26), encoded by k141_42_82. Rhea 17009, 17010; KEGG R04030; MetaNetX MNXR104612.
- O-Succinylbenzoyl-CoA → CoA + 1,4-Dihydroxy-2-naphthoate in the cytosol. Naphthoate synthase (EC 4.1.3.36), no gene assigned. Rhea 15525, 15526; KEGG R04150; MetaNetX MNXR102012.
- S-Adenosyl-L-methionine + NADPH + L-Tyrosine → P-Cresol + 5'-Deoxyadenosine + Dehydroglycine + H+ + L-Methionine + NADP+ in the cytosol. Tyrosine lyase (EC 4.1.99.19), encoded by k141_40_102. Rhea 26361, 26362; MetaNetX MNXR104993.
- 5'-Deoxyadenosine + H2O → 5'-deoxyribose + Adenine in the cytosol. 5'-deoxyadenosine nuclosidase, encoded by k141_61_34. Rhea 29859, 29860; MetaNetX MNXR95069.
- Hydroxymethylbilane → H2O + Uroporphyrinogen III in the cytosol. Uroporphyrinogen-III synthase (EC 4.2.1.75), no gene assigned. Rhea 18965, 18966; KEGG R03165; MetaNetX MNXR105139.
- 4 H+ + Uroporphyrinogen III → 4 CO2 + Coproporphyrinogen III in the cytosol. Uroporphyrinogen decarboxylase (uroporphyrinogen III) (EC 4.1.1.37), no gene assigned. Rhea 19865, 19866; KEGG R03197; MetaNetX MNXR105140.
- Coproporphyrinogen III + 2 H+ + O2 → 2 CO2 + 2 H2O + Protoporphyrinogen IX in the cytosol. Coproporphyrinogen oxidase (O2 required) (EC 1.3.3.3), encoded by k141_42_93. Rhea 18257, 18258; KEGG R03220; MetaNetX MNXR96880.
- 1.5 O2 + Protoporphyrinogen IX → 3 H2O + Protoporphyrin in the cytosol. Protoporphyrinogen oxidase (aerobic) (EC 1.3.3.4), no gene assigned. MetaNetX MNXR103128.
- Fe2+ + Protoporphyrin → 2 H+ + Protoheme in the cytosol. Ferrochelatase (EC 4.99.1.1), no gene assigned. Rhea 22584, 22585; KEGG R00310; MetaNetX MNXR99471.
- 2 S-Adenosyl-L-methionine + Coproporphyrinogen III → 2 CO2 + 2 5'-Deoxyadenosine + 2 L-Methionine + Protoporphyrinogen IX in the cytosol. Oxygen Independent coproporphyrinogen-III oxidase (EC 1.3.98.3, 1.3.99.22), encoded by k141_42_93. Rhea 15425, 15426; KEGG R06895; MetaNetX MNXR96881.
- 3-Methyl-2-oxobutanoate + H2O + 5,10-Methylenetetrahydrofolate → 2-Dehydropantoate + 5,6,7,8-Tetrahydrofolate in the cytosol. 3-methyl-2-oxobutanoate hydroxymethyltransferase (EC 2.1.2.11), no gene assigned. Rhea 11824, 11825; KEGG R01226; MetaNetX MNXR101702.
- 2-Dehydropantoate + H+ + NADPH → NADP+ + (R)-Pantoate in the cytosol. 2-dehydropantoate 2-reductase (EC 1.1.1.169), encoded by k141_41_58 or k141_41_59. Rhea 16233, 16234; KEGG R02472; MetaNetX MNXR97779.
- Beta-Alanine + ATP + (R)-Pantoate → AMP + H+ + (R)-Pantothenate + Diphosphate in the cytosol. Pantothenate synthase (EC 6.3.2.1), encoded by k141_36_33. Rhea 10912, 10913; KEGG R02473; MetaNetX MNXR102345.
- ATP + (R)-Pantothenate → D-4'-Phosphopantothenate + ADP + H+ in the cytosol. Pantothenate kinase (EC 2.7.1.33), encoded by k141_62_48. Rhea 16373, 16374; KEGG R03018; MetaNetX MNXR103050.
- 4-Hydroxy-L-threonine + ATP → ADP + H+ + O-Phospho-4-hydroxy-L-threonine in the cytosol. 4-Hydroxy-L-threonine kinase (EC 2.7.1), no gene assigned. Rhea 28787, 28788; MetaNetX MNXR95023.
- H2O + O-Phospho-4-hydroxy-L-threonine → 4-Hydroxy-L-threonine + Phosphate in the cytosol. 4-Hydroxy-L-threonine synthase (EC 4.2.3.1), encoded by k141_40_123. Rhea 30659, 30660; KEGG R05086; MetaNetX MNXR95024.
- H2O + Pyridoxine 5'-phosphate → Phosphate + Pyridoxine in the cytosol. Pyridoxine 5-phosphate phosphatase (EC 3.1.3.74), encoded by k141_63_62. Rhea 25112, 25113; KEGG R01911; MetaNetX MNXR102440.
- ATP + Pyridoxine → ADP + H+ + Pyridoxine 5'-phosphate in the cytosol. Pyridoxine kinase (EC 2.7.1.35), encoded by k141_19_11. Rhea 25108, 25109; KEGG R01909; MetaNetX MNXR103362.

Genes: k141_40_123, k141_61_34, k141_54_21, k141_10_8, k141_37_75, k141_33_145, k141_2_18, k141_66_126, k141_17_46, k141_42_93, k141_47_142, k141_47_144, k141_47_163, k141_66_149, k141_47_131, k141_47_164, k141_66_75, k141_37_36, k141_66_141, k141_22_68, k141_38_1, k141_62_57, k141_37_35, k141_41_58, k141_41_59, k141_33_127, k141_40_23, k141_47_194, k141_66_139, k141_47_99, k141_41_77, k141_17_14, k141_66_62, k141_66_96, k141_41_2, k141_33_131, k141_47_105, k141_47_162, k141_20_17, k141_37_62, k141_33_146, k141_33_143, k141_65_13, k141_33_10, k141_54_20, k141_33_128, k141_37_41, k141_61_40, k141_33_83, k141_65_18, k141_40_115, k141_0_14, k141_61_1, k141_37_72, k141_20_59, k141_66_125, k141_22_86, k141_36_33, k141_40_10, k141_40_11, k141_63_62, k141_52_24, k141_19_11, k141_62_48, k141_61_6, k141_66_127, k141_42_82, k141_23_33, k141_40_102, k141_40_103, k141_66_124